One subsystem of SRR9222002.asm1 (Gibbons-Lab/2021_microbiome_course_data), a genome-scale metabolic model of an organism or community that the file does not name: 6 reactions and 3 genes.
The model file names no subsystems; reactions are grouped by the subsystem or pathway that their identifiers have in BiGG, VMH, KEGG or MetaCyc, so a group may be only a fragment of its pathway.

1. DCPDPS
   Farnesyl diphosphate + 7 Isopentenyl diphosphate → (E,E,E,E,E,E,E,Z,Z) Decaprenyl diphosphate + 7 Diphosphate  (cytosol)
   MetaNetX MNXR97190

2. UDPDPS2
   (E,E,E,E,E,E,E,Z,Z) Decaprenyl diphosphate + Isopentenyl diphosphate + H+ → Diphosphate + Undecaprenyl diphosphate  (cytosol)
   Genes: k141_23_98
   MetaNetX MNXR105053

3. Decaprenyl synthase, EC 2.5.1.91
   Farnesyl diphosphate + 7 Isopentenyl diphosphate → All trans Decaprenyl diphosphate + 7 Diphosphate  (cytosol)
   Genes: k141_23_98 or k141_86_128
   Rhea 27802, 27803; KEGG R09249; MetaNetX MNXR97778

4. Undecaprenyl-diphosphate synthase
   All trans Decaprenyl diphosphate + Isopentenyl diphosphate + H+ → Diphosphate + Undecaprenyl diphosphate  (cytosol)
   Genes: k141_23_98
   MetaNetX MNXR105052

5. IPDPUDCT
   Geranylgeranyl diphosphate + 7 Isopentenyl diphosphate + H+ → 7 Diphosphate + Undecaprenyl diphosphate  (cytosol)
   Genes: k141_23_98

6. 2C-methyl-D-erythritol 2,4 cyclodiphosphate dehydratase
   2-C-methyl-D-erythritol 2,4-cyclodiphosphate + H+ → 1-hydroxy-2-methyl-2-(E)-butenyl 4-diphosphate + H2O  (cytosol)
   Genes: k141_68_6
   MetaNetX MNXR101447

Genes: k141_23_98, k141_86_128, k141_68_6

Subsystem: Polyprenyl Metabolism